One subsystem of AGORA2 Escherichia coli LCT EC59, a genome-scale metabolic model of Escherichia coli LCT EC59, version 2.01: 23 reactions and 22 genes.

1. Carbamoyl-Phosphate Synthase (Glutamine-Hydrolysing), EC 6.3.5.5
   2 ATP + L-glutamine + H2O + Bicarbonate → 2 ADP + Carbamoyl phosphate + L-glutamate + 2 H+ + phosphate  (cytosol)
   Genes: 1258580.3.2669_4.peg or 1258580.3.2670_1.peg
   Rhea 18636; KEGG R00575; MetaNetX MNXR96485

2. aspartate carbamoyltransferase, EC 2.1.3.2
   L-aspartate + Carbamoyl phosphate → N-Carbamoyl-L-aspartate + H+ + phosphate  (cytosol)
   Genes: 1258580.3.2501_5.peg
   Rhea 20016; KEGG R01397; MetaNetX MNXR96080

3. Dihydroorotase, EC 3.5.2.3
   (S)-dihydroorotate + H2O ⇌ N-Carbamoyl-L-aspartate + H+  (cytosol)
   Genes: 1258580.3.4713_6.peg
   Rhea 24299; KEGG R01993; MetaNetX MNXR97428

4. CTP Synthase (Glutamine), EC 6.3.4.2
   ATP + L-glutamine + H2O + UTP → ADP + CTP + L-glutamate + 2 H+ + phosphate  (cytosol)
   Genes: 1258580.3.782_19.peg
   Rhea 26429; KEGG R00573; MetaNetX MNXR96945

5. dihydoorotic acid dehydrogenase (quinone8), EC 1.3.5.2
   (S)-dihydroorotate + Ubiquinone-8 → Orotate + Ubiquinol-8  (cytosol)
   Genes: 1258580.3.4216_7.peg
   MetaNetX MNXR68704

6. Orotidine-5-phosphate pyrophosphate phosphoribosyltransferase, EC 2.4.2.10
   Orotate + 5-Phospho-alpha-D-ribose 1-diphosphate → Orotidine 5-phosphate + Diphosphate  (cytosol)
   Genes: 1258580.3.1818_13.peg
   MetaNetX MNXR69599

7. Orotidine-5-Phosphate Decarboxylase, EC 4.1.1.23
   H+ + Orotidine 5-phosphate → CO2 + UMP  (cytosol)
   Genes: 1258580.3.4402_14.peg
   Rhea 11599; KEGG R00965; MetaNetX MNXR102190

8. dihydroorotic acid (menaquinone-8), EC 1.3.5.2
   (S)-dihydroorotate + Menaquinone 8 → Menaquinol 8 + Orotate  (cytosol)
   Genes: 1258580.3.4216_7.peg
   MetaNetX MNXR26702

9. Uridine Kinase (ATP:Uridine), EC 2.7.1.213, 2.7.1.48
   ATP + Uridine → ADP + H+ + UMP  (cytosol)
   Genes: D836_RS0101350 or WP_001295424.1 or (WP_000808349.1 or D836_RS0104690)
   KEGG R00964; MetaNetX MNXR105162

10. cytidine kinase (dCTP:Cytidine), EC 2.7.1.48
   Cytidine + dCTP → CMP + dCDP + H+  (cytosol)
   Genes: D836_RS0101350 or (WP_000808349.1 or D836_RS0104690)
   MetaNetX MNXR73903

11. cytidine kinase (dUTP:Cytidine), EC 2.7.1.48
   Cytidine + dUTP → CMP + dUDP + H+  (cytosol)
   Genes: D836_RS0101350 or (D836_RS0104690 or WP_000808349.1)
   MetaNetX MNXR73904

12. cytidine kinase (dATP:Cytidine), EC 2.7.1.48
   Cytidine + dATP → CMP + dADP + H+  (cytosol)
   Genes: D836_RS0101350 or (WP_000808349.1 or D836_RS0104690)
   MetaNetX MNXR59265

13. cytidine kinase (dGTP:Cytidine), EC 2.7.1.48
   Cytidine + dGTP → CMP + dGDP + H+  (cytosol)
   Genes: D836_RS0101350 or (D836_RS0104690 or WP_000808349.1)
   MetaNetX MNXR73843

14. cytidine kinase (dTTP:Cytidine), EC 2.7.1.48
   Cytidine + dTTP → CMP + dTDP + H+  (cytosol)
   Genes: D836_RS0101350 or (WP_000808349.1 or D836_RS0104690)
   MetaNetX MNXR73844

15. uridine kinase (GTP:Uridine), EC 2.7.1.48
   GTP + Uridine → GDP + H+ + UMP  (cytosol)
   Genes: D836_RS0101350 or WP_001295424.1 or (D836_RS0104690 or WP_000808349.1)
   KEGG R00968; MetaNetX MNXR105163

16. uridine kinase (ITP:Uridine), EC 2.7.1.48
   ITP(3-) + Uridine → H+ + IDP(3-) + UMP  (cytosol)
   Genes: D836_RS0101350 or WP_001295424.1 or (D836_RS0104690 or WP_000808349.1)
   KEGG R00970; MetaNetX MNXR105164

17. uridine kinase (UTP:Uridine), EC 2.7.1.48
   Uridine + UTP → H+ + UDP + UMP  (cytosol)
   Genes: D836_RS0101350 or (D836_RS0104690 or WP_000808349.1)
   MetaNetX MNXR73712

18. uridine kinase (dCTP:Uridine), EC 2.7.1.48
   dCTP + Uridine → dCDP + H+ + UMP  (cytosol)
   Genes: D836_RS0101350 or (D836_RS0104690 or WP_000808349.1)
   MetaNetX MNXR73895

19. uridine kinase (dUTP:Uridine), EC 2.7.1.48
   dUTP + Uridine → dUDP + H+ + UMP  (cytosol)
   Genes: D836_RS0101350 or (WP_000808349.1 or D836_RS0104690)
   MetaNetX MNXR73896

20. uridine kinase (dATP:Uridine), EC 2.7.1.48
   dATP + Uridine → dADP + H+ + UMP  (cytosol)
   Genes: D836_RS0101350 or (D836_RS0104690 or WP_000808349.1)
   MetaNetX MNXR59266

21. uridine kinase (dGTP:Uridine), EC 2.7.1.48
   dGTP + Uridine → dGDP + H+ + UMP  (cytosol)
   Genes: D836_RS0101350 or (D836_RS0104690 or WP_000808349.1)
   MetaNetX MNXR73814

22. uridine kinase (dTTP:Uridine), EC 2.7.1.48
   dTTP + Uridine → dTDP + H+ + UMP  (cytosol)
   Genes: D836_RS0101350 or (D836_RS0104690 or WP_000808349.1)
   MetaNetX MNXR73845

23. yUMP synthetase, EC 4.2.1.70
   alpha-D-Ribose 5-phosphate + uracil ⇌ H2O + Pseudouridine 5-phosphate  (cytosol)
   Genes: (D836_RS0107140 and D836_RS0102680) or ((D836_RS0103850 or WP_000079112.1) and D836_RS0123355 and D836_RS0122325 and D836_RS0101930 and (WP_000846350.1 or D836_RS0123980) and D836_RS0113930)
   MetaNetX MNXR70083

Subsystem: Pyrimidine synthesis